A KEGG organism pathway
Organism: Bordetella bronchiseptica MO149 (Prokaryotes > Bacteria > Betaproteobacteria > Bordetella)
Projected from a reference pathway through KEGG orthologs, so not all of it need apply to this organism.

Reaction sequence 1 (genes listed for only part of it)
(1) L-Lysine => 5-Aminopentanamide. Reaction R00449. No gene is listed for this step.
(2) 5-Aminopentanamide => 5-Aminopentanoate. Reaction R02273. No gene is listed for this step.
(3) 5-Aminopentanoate <=> 5-Oxopentanoate. 5-Aminopentanoate + 2-Oxoglutarate <=> 5-Oxopentanoate + L-Glutamate (R02274, EC 2.6.1.48). Catalysed by 4-aminobutyrate aminotransferase / (S)-3-amino-2-methylpropionate transaminase / 5-aminovalerate transaminase: BN115_3155.
(4) 5-Oxopentanoate <=> Glutarate. 5-Oxopentanoate + NAD+ + H2O <=> Glutarate + NADH + H+ (R02401, EC 1.2.1.20). Catalysed by succinate-semialdehyde dehydrogenase / glutarate-semialdehyde dehydrogenase: BN115_0038, gabD (BN115_0308), gabD (BN115_1708), gabD (BN115_3284), BN115_4000.
(5) Glutarate + 2-Oxoglutarate => (S)-2-Hydroxyglutarate + Succinate. Reaction R12216. No gene is listed for this step.
(6) (S)-2-Hydroxyglutarate => 2-Oxoglutarate. Reaction R12217. No gene is listed for this step.
(7) From the product of step 4: Glutarate => Glutaryl-CoA. Glutarate + Succinyl-CoA <=> Glutaryl-CoA + Succinate (R13035, EC 2.8.3.-). Catalysed by glutaryl-CoA transferase: BN115_4260, BN115_2838.
(8) Glutaryl-CoA => Crotonoyl-CoA. Glutaryl-CoA + Electron-transferring flavoprotein <=> Crotonoyl-CoA + Reduced electron-transferring flavoprotein + CO2 (R02488, EC 1.3.8.6). Catalysed by glutaryl-CoA dehydrogenase: gcdH (BN115_0637), gcdH (BN115_1385).
(9) Crotonoyl-CoA => (S)-3-Hydroxybutanoyl-CoA. (S)-3-Hydroxybutanoyl-CoA <=> Crotonoyl-CoA + H2O (R03026, EC 4.2.1.17). Catalysed by enoyl-CoA hydratase: BN115_4290; 3-hydroxyacyl-CoA dehydrogenase / enoyl-CoA hydratase / 3-hydroxybutyryl-CoA epimerase: BN115_1696.
(10) (S)-3-Hydroxybutanoyl-CoA <=> Acetoacetyl-CoA. (S)-3-Hydroxybutanoyl-CoA + NAD+ <=> Acetoacetyl-CoA + NADH + H+ (R01975, EC 1.1.1.35). Catalysed by 3-hydroxyacyl-CoA dehydrogenase / enoyl-CoA hydratase / 3-hydroxybutyryl-CoA epimerase: BN115_1696.
(11) Acetoacetyl-CoA => Acetyl-CoA. 2 Acetyl-CoA <=> CoA + Acetoacetyl-CoA (R00238, EC 2.3.1.16, 2.3.1.9). Catalysed by acetyl-CoA C-acetyltransferase: BN115_4604, BN115_3932, BN115_0639, BN115_1787, BN115_2011, BN115_0587, BN115_1697, BN115_2369, BN115_3270, BN115_0521, BN115_0551.

Further reactions
D-Lysine <=> 6-Amino-2-oxohexanoate (R13034). Catalysed by D-lysine oxidase: BN115_3927.
Delta1-Piperideine-2-carboxylate => L-Pipecolate. L-Pipecolate + NADP+ <=> Delta1-Piperideine-2-carboxylate + NADPH + H+ (R02203, EC 1.5.1.21). Catalysed by delta1-piperideine-2-carboxylate reductase: BN115_3632, BN115_2739.
L-2-Aminoadipate 6-semialdehyde <=> L-2-Aminoadipate (R13037). Catalysed by L-aminoadipate-semialdehyde dehydrogenase: BN115_1517, BN115_0651.
[Dihydrolipoyllysine-residue succinyltransferase] S-glutaryldihydrolipoyllysine => Glutaryl-CoA. Glutaryl-CoA + Enzyme N6-(dihydrolipoyl)lysine <=> CoA + [Dihydrolipoyllysine-residue succinyltransferase] S-glutaryldihydrolipoyllysine (R02571, EC 2.3.1.61). Catalysed by 2-oxoglutarate dehydrogenase E2 component (dihydrolipoamide succinyltransferase): odhB (BN115_3339).
Enzyme N6-(dihydrolipoyl)lysine => Enzyme N6-(lipoyl)lysine. Enzyme N6-(dihydrolipoyl)lysine + NAD+ <=> Enzyme N6-(lipoyl)lysine + NADH + H+ (R07618, EC 1.8.1.4). Catalysed by dihydrolipoyl dehydrogenase: lpdA (BN115_4370), odhL (BN115_3338), BN115_2138, lpdA (BN115_2584).
(S)-5-Amino-3-oxohexanoic acid => Acetoacetate + L-3-Aminobutyryl-CoA. (S)-5-Amino-3-oxohexanoic acid + Acetyl-CoA <=> L-3-Aminobutyryl-CoA + Acetoacetate (R10564, EC 2.3.1.247). Catalysed by 3-keto-5-aminohexanoate cleavage enzyme: BN115_2677.
D-Lysine <=> 6-Amino-2-oxohexanoate. D-Lysine + 2-Oxo acid <=> 6-Amino-2-oxohexanoate + D-Amino acid (R02851, EC 2.6.1.21). Catalysed by D-alanine transaminase: BN115_0158, BN115_0319.
4-Trimethylammoniobutanal => 4-Trimethylammoniobutanoate. 4-Trimethylammoniobutanal + NAD+ + H2O <=> 4-Trimethylammoniobutanoate + NADH + H+ (R03283, EC 1.2.1.3). Catalysed by aldehyde dehydrogenase (NAD+): BN115_4622, BN115_0718.

The pathway described above: Lysine degradation - Bordetella bronchiseptica MO149
KEGG pathway bbm00310
Class: Metabolism > Amino acid metabolism
